mitomodels (opencobra/cobratoolbox): Fatty acid oxidation (part 4 of 4)
Organism: Homo sapiens
450 reactions and 49 genes.

- H2O + Trans,Cis,Cis-2,9,12-Octadecatrienoyl Coenzyme A <=> (3S)-3-Hydroxylinoleoyl Coenzyme A in the mitochondrion. Enoyl Coenzyme A Hydratase (EC 4.2.1.17), encoded by (ECHS1) or (HADHA) or (EHHADH) or (HADHB). PMID 10407780, 7923814, 9568246, 9920399.
- NAD+ + (3S)-3-Hydroxylinoleoyl Coenzyme A => H+ + NADH + 3-Oxolinoleoyl Coenzyme A in the mitochondrion. 3-Hydroxyacyl Coenzyme A Dehydrogenase (EC 1.1.1.35), encoded by (HADHA) or (HSD17B4) or (EHHADH) or (HADH) or (HSD17B10) or (HADHB). PMID 7846063.
- H2O + NAD+ + CoA + FAD + Linoleic Coenzyme A => H+ + NADH + Acetyl Coenzyme A + FADH2 + 7,10-Hexadecadienoyl Coenzyme A in the mitochondrion. Fatty Acid Beta Oxidation (C18:2->C16:2), Mitochondrial, encoded by ACADVL and HADHA and HADHB. "the dehydrogenase action can also be catalyzed by ACAD9 gene(Biochemical and Biophysical Research Communications,Volume 297, Issue 4, 4 October 2002, Pages 1033-1042)."
- H2O + NAD+ + CoA + FAD + 7,10-Hexadecadienoyl Coenzyme A => H+ + NADH + Acetyl Coenzyme A + FADH2 + 5,8-Tetradecadienoyl Coenzyme A in the mitochondrion. Fatty Acid Beta Oxidation (C16:2->C14:2), Mitochondrial, encoded by ACADVL and HADHA and HADHB. PMID 20195903, 20490924. 2,4-dienoyl coA reductase
- H2O + FAD + Linoleic Coenzyme A => FADH2 + 3-Hydroxyoctadecadienoyl Coenzyme A in the mitochondrion. Fatty Acid Beta Oxidation (C18:2->C18:2Oh), Mitochondrial, encoded by ACADVL and HADHA. PMID 9510849. alternatively peroxisomal carnitine O-octanoyltransferase may convert adipoyl coa into adipoyl carnitine and excreted out. Thioesterases and CRAT/CROT show same substrate specificty and similar Vmax and Km values, however author suggested there is no competition as they are expressed differentially in different tissues.
- 3-Hydroxyoctadecadienoyl Coenzyme A [mitochondrion] <=> 3-Hydroxyoctadecadienoyl Coenzyme A [cytosol]. Transport of 3-Hydroxyoctadecadienoyl Coenzyme A from Mitochondria into Cytosol, encoded by DBI. PMID 20511713, 11859412, 16908521, 8001684. acyl coA binding protein is localized in cytosol, nucelus, golgi, E.R., mitochondrial inter memebrane space. In mitochondria its released when the integrity of the organelle is compromised. It has wide role in lipid metabolism, also acts as a coA transporter between different cellular compartments. can transport accumulated acyl coAs from cutosol into mitochondria for beta oxidation or into cytosol for either transport into other compartemnts or for elliciting signalling cascades.
- Alpha-Linolenyl Carnitine [cytosol] => Alpha-Linolenyl Carnitine [mitochondrion]. Transport into the Mitochondria (Carnitine), encoded by SLC25A20. PMID 10493836, 10510291, 11101640, 11827462, 12739169, 7835905, 8476015, 9425115, 9508842, 9649795, 9786900, 9824713.
- CoA + Alpha-Linolenyl Carnitine => L-Carnitine + Alpha-Linolenoyl Coenzyme A in the mitochondrion. Carnitine Transferase, encoded by CPT2. PMID 18831974.
- 5 H2O + 5 NAD+ + 5 CoA + 2 FAD + Alpha-Linolenoyl Coenzyme A => 5 H+ + 5 NADH + 5 Acetyl Coenzyme A + 2 FADH2 + Octanoyl Coenzyme A (N-C8:0 Coenzyme A) in the mitochondrion. Beta Oxidation of Fatty Acid (EC 4.2.1.74), encoded by (ACADM) or (ACADS). c18:3, n-3 -> c8:0 - 5 rounds of beta ox, lose 3 degrees of unsat - only 2 fad oxidized 4 step FAO lumped also includes EC 1.1.1.35, 1.1.1.211, 1.3.3.6, 4.2.1.17, 4.2.1.74 NJ
- H2O + NAD+ + CoA + FAD + Alpha-Linolenoyl Coenzyme A => H+ + NADH + Acetyl Coenzyme A + FADH2 + 7,10,13-Hexadecatrienoyl Coenzyme A in the mitochondrion. Fatty Acid Beta Oxidation (C18:3->C16:3), Mitochondrial, encoded by ACADVL and HADHA and HADHB. PMID 20195903, 20490924. mitochondrial beta oxidation
- H2O + NAD+ + CoA + FAD + 7,10,13-Hexadecatrienoyl Coenzyme A => H+ + NADH + Acetyl Coenzyme A + FADH2 + 5,8,11-Tetradecatrienoyl Coenzyme A in the mitochondrion. Fatty Acid Beta Oxidation (C16:3->C14:3), Mitochondrial, encoded by ACADVL and HADHA and HADHB. PMID 20195903, 20490924.
- H2O + 7,10,13-Hexadecatrienoyl Coenzyme A => H+ + CoA + (Z,Z,Z)-7,10,13-Hexadecatrienoic Acid in the mitochondrion. Hydrolysis of 7, 10, 13-Hexadecatrienoylcoa to 7, 10, 13-Hexadecatrienoic Acid (EC 3.1.2.2), encoded by ACOT2 or ACOT7 or ACOT8 or ACOT13. PMID 11755680. Acyl-CoA thioesterases are a group of enzymes that catalyze the hydrolysis of acyl-CoAs to the free fatty acid and coenzyme A (CoASH), providing the potential to regulate intracellular levels of acyl-CoAs, free fatty acids and CoASH. These enzymes are localized in almost all cellular compartments such as endoplasmic reticulum, cytosol, mitochondrial and peroxisomes. Acyl-CoA thioesterases are highly regulated by peroxisome proliferator-activated receptors (PPARs), and other nutritional factors, which has led to the conclusion that they are involved in lipid metabolism. Cellular locations of th
- 8 H2O + 8 NAD+ + 8 CoA + 5 FAD + Alpha-Linolenoyl Coenzyme A => 8 H+ + 8 NADH + 9 Acetyl Coenzyme A + 5 FADH2 in the mitochondrion. Enoyl Coenzyme A Hydratase (EC 4.2.1.17, 1.1.1.35, 1.1.1.211, 1.3.8.7, 1.3.8.8, 1.3.8.9, 2.3.1.16), encoded by ACAA1 or HSD17B10 or ACADVL or HADHA or ACADL or ACADM or ECHS1 or HADHB or HADH or ACAA2 or ACAD9.
- Gamma-Linolenoylcarnitine [cytosol] => Gamma-Linolenoylcarnitine [mitochondrion]. Transport into the Mitochondria (Carnitine), encoded by SLC25A20.
- CoA + Gamma-Linolenoylcarnitine => L-Carnitine + Gamma-Linolenoyl Coenzyme A in the mitochondrion. Carnitine Transferase (EC 2.3.1.21), encoded by CPT2.
- 15Z-Tetracosenoylcarnitine [cytosol] => 15Z-Tetracosenoylcarnitine [mitochondrion]. Transport into the Mitochondria (Carnitine) (EC 1.14.13.39), encoded by SLC25A20. PMID 7545544, 7558036.
- CoA + 15Z-Tetracosenoylcarnitine => L-Carnitine + Cis-15-Tetracosenoyl Coenzyme A in the mitochondrion. Carnitine Transferase (EC 2.1.1.28), encoded by CPT2.
- O-Propanoylcarnitine [cytosol] => O-Propanoylcarnitine [mitochondrion]. Transport into the Mitochondria from Cytosol (Carnitine), encoded by SLC25A20. PMID 7654220.
- Pentadecanoylcarnitine [cytosol] => Pentadecanoylcarnitine [mitochondrion]. Pentadecanoate Transport into the Mitochondria (EC 4.2.1.17), encoded by SLC25A20. PMID 14598172.
- CoA + Pentadecanoylcarnitine => L-Carnitine + Pentadecanoyl Coenzyme A in the mitochondrion. Pentadecanoate Transport into the Mitochondria, encoded by CPT2. PMID 11274214, 1528846, 1988962.
- R Total 2 Carnitine [cytosol] => R Total 2 Carnitine [mitochondrion]. R Group Transport into the Mitochondria (EC 1.7.14.1), encoded by SLC25A20. PMID 14598172.
- CoA + R Total 2 Carnitine => L-Carnitine + R Total 2 Coenzyme A in the mitochondrion. R Group Transport into the Mitochondria (EC 1.7.14.1), encoded by CPT2. PMID 11274214, 1528846, 1988962.
- R Total 3 Carnitine [cytosol] => R Total 3 Carnitine [mitochondrion]. R Group Transport into the Mitochondria (EC 5.3.1.6), encoded by SLC25A20. PMID 14598172.
- CoA + R Total 3 Carnitine => L-Carnitine + R Total 3 Coenzyme A in the mitochondrion. R Group Transport into the Mitochondria (EC 5.1.3.1), encoded by CPT2. PMID 11274214, 1528846, 1988962.
- R Total Carnitine [cytosol] => R Total Carnitine [mitochondrion]. R Group Transport into the Mitochondria, encoded by SLC25A20. PMID 14598172.
- CoA + R Total Carnitine => L-Carnitine + R Total Coenzyme A in the mitochondrion. R Group Transport into the Mitochondria, encoded by CPT2. PMID 11274214, 1528846, 1988962.
- 6Z,9Z,12Z,15Z-Octadecatetraenoylcarnitine [cytosol] => 6Z,9Z,12Z,15Z-Octadecatetraenoylcarnitine [mitochondrion]. Transport into the Mitochondria (Carnitine) (EC 2.4.99.7), encoded by SLC25A20.
- CoA + 6Z,9Z,12Z,15Z-Octadecatetraenoylcarnitine => L-Carnitine + Stearidonoyl Coenzyme A in the mitochondrion. Carnitine Transferase (EC 2.4.99.7), encoded by CPT2.
- 9Z,12Z,15Z,18Z,21Z-Tetracosapentaenoylcarnitine [cytosol] => 9Z,12Z,15Z,18Z,21Z-Tetracosapentaenoylcarnitine [mitochondrion]. Transport into the Mitochondria (Carnitine), encoded by SLC25A20.
- CoA + 9Z,12Z,15Z,18Z,21Z-Tetracosapentaenoylcarnitine => L-Carnitine + (9Z,12Z,15Z,18Z,21Z)-Tetracosapentaenoyl Coenzyme A in the mitochondrion. Carnitine Transferase, encoded by CPT2.
- 6Z,9Z,12Z,15Z,18Z-Tetracosapentaenoylcarnitine [cytosol] => 6Z,9Z,12Z,15Z,18Z-Tetracosapentaenoylcarnitine [mitochondrion]. Transport into the Mitochondria (Carnitine) (EC 3.6.1.15), encoded by SLC25A20. PMID 2171493, 8522961.
- CoA + 6Z,9Z,12Z,15Z,18Z-Tetracosapentaenoylcarnitine => L-Carnitine + Tetracosa-6,9,12,15,18-All-Cis-Pentaenoyl Coenzyme A in the mitochondrion. Carnitine Transferase, encoded by CPT2.
- 9Z,12Z,15Z,18Z-Tetracosatetraenoylcarnitine [cytosol] => 9Z,12Z,15Z,18Z-Tetracosatetraenoylcarnitine [mitochondrion]. Transport into the Mitochondria (Carnitine), encoded by SLC25A20.
- CoA + 9Z,12Z,15Z,18Z-Tetracosatetraenoylcarnitine => L-Carnitine + (9Z,12Z,15Z,18Z)-Tetracosatetraenoyl Coenzyme A in the mitochondrion. Carnitine Transferase (EC 3.6.1.15), encoded by CPT2. PMID 9755848.
- 5Z,8Z,11Z,14Z,17Z-Eicosapentaenoylcarnitine [cytosol] => 5Z,8Z,11Z,14Z,17Z-Eicosapentaenoylcarnitine [mitochondrion]. Transport into the Mitochondria (Carnitine) (EC 1.11.1.7), encoded by SLC25A20. PMID 3153466, 3475693.
- CoA + 5Z,8Z,11Z,14Z,17Z-Eicosapentaenoylcarnitine => L-Carnitine + Eicosa-5,8,11,14,17-All-Cis-Pentaenoyl Coenzyme A in the mitochondrion. Carnitine Transferase, encoded by CPT2. PMID 12871948, 7981683.
- Tetradecenoylcarnitine(5) [cytosol] => Tetradecenoylcarnitine(5) [mitochondrion]. Transport into the Mitochondria (Carnitine) (EC 2.7.1.28), encoded by SLC25A20.
- CoA + Tetradecenoylcarnitine(5) => L-Carnitine + Myristoyl Coenzyme A in the mitochondrion. Carnitine Transferase, encoded by CPT2. PMID 12871948, 7981683.
- CoA + Octanoyl Carnitine => L-Carnitine + Octanoyl Coenzyme A (N-C8:0 Coenzyme A) in the mitochondrion. Octanoyl Coenzyme A:L-Carnitine O-Octanoyltransferase (EC 2.3.1.137), encoded by CROT. PMID 1735445, 1988962, 2355017, 6361812, 7892212.
- NAD+ + 3S-Hydroxyhexadecanoyl Coenzyme A => H+ + NADH + 3-Oxopalmitoyl Coenzyme A in the mitochondrion. (S)-3-Hydroxyhexadecanoyl Coenzyme A:NAD+ Oxidoreductase (EC 1.1.1.35), encoded by HADHA and EHHADH and HADH. PMID 10231530, 10329704, 1550553, 1651711, 7150615, 8188243, 8687463, 9553139.
- CoA + 3-Oxopalmitoyl Coenzyme A => Acetyl Coenzyme A + Myristoyl Coenzyme A in the mitochondrion. Myristoyl Coenzyme A:Acetylcoa C-Myristoyltransferase (EC 2.3.1.16), encoded by HADHB and (ACAA2 or ACAA1). PMID 10706581, 1121274, 1679347, 3194209, 6378901, 8241273.
- CoA + ATP + Linoleate => AMP + Diphosphate + Linoleic Coenzyme A in the mitochondrion. Long-Chain-Fatty-Acid- Coenzyme A Ligase (EC 6.2.1.3), encoded by (ACSL4) or (ACSL3) or (ACSL1) or (ACSL5) or (ACSL6). PMID 10479480, 10675551, 11707336, 9784915. IT - fixed proton
- 25(S)-Trihydroxycoprostanoyl Coenzyme A <=> (25R)-3Alpha,7Alpha,12Alpha-Trihydroxy-5Beta-Cholestan-26-Oyl Coenzyme A in the mitochondrion. Alpha-Methylacyl Coenzyme A Racemase (EC 5.1.99.4), encoded by AMACR. PMID 10709654, 11060344, 11864182.
- CoA + ATP + Hexadecenoate (N-C16:1) => AMP + Diphosphate + Palmitoleyl Coenzyme A in the mitochondrion. Long-Chain-Fatty-Acid- Coenzyme A Ligase (EC 6.2.1.3), encoded by (ACSL4) or (ACSL3) or (ACSL1) or (ACSL5) or (ACSL6). PMID 10479480, 9784915.
- H2O + Trans,Cis-Dodeca-2,5-Dienoyl Coenzyme A <=> 3(S)-3-Hydroxydodecen-(5Z)-Oyl Coenzyme A in the mitochondrion. Enoyl Coenzyme A Hydratase (EC 4.2.1.17), encoded by (ECHS1) or (HADHA) or (EHHADH) or (HADHB). PMID 10407780, 7923814, 9568246, 9920399.
- NAD+ + 3(S)-3-Hydroxydodecen-(5Z)-Oyl Coenzyme A <=> H+ + NADH + 3-Oxolaur-Cis-5-Enoyl Coenzyme A in the mitochondrion. 3-Hydroxyacyl Coenzyme A Dehydrogenase (EC 1.1.1.35), encoded by (HADHA) or (HSD17B4) or (EHHADH) or (HADH) or (HSD17B10) or (HADHB). PMID 11427448.
- H2O + Trans-2-Cis-8-Tetradecadienoyl Coenzyme A <=> (3S)-3-Hydroxy-Cis-8-Tetradecenoyl Coenzyme A in the mitochondrion. Enoyl Coenzyme A Hydratase (EC 4.2.1.17), encoded by (ECHS1) or (HADHA) or (EHHADH) or (HADHB). PMID 10407780, 7775433.
- NAD+ + (3S)-3-Hydroxy-Cis-8-Tetradecenoyl Coenzyme A <=> H+ + NADH + 3-Oxo-Cis-8-Tetradecenoyl Coenzyme A in the mitochondrion. 3-Hydroxyacyl Coenzyme A Dehydrogenase (EC 1.1.1.35), encoded by (HSD17B4) or (EHHADH) or (HADH) or (HSD17B10). PMID 10407780, 7775433.
- Oxygen + 25(S)-Trihydroxycoprostanoyl Coenzyme A => Hydrogen Peroxide + 3Alpha,7Alpha,12Alpha-Trihydroxy-5Beta-Cholest-24-Enoyl Coenzyme A in the mitochondrion. Acyl Coenzyme A Oxidase (EC 1.3.3.6), encoded by ACOX1. PMID 10709654. IT - fixed proton
- H2O + 3Alpha,7Alpha,12Alpha-Trihydroxy-5Beta-Cholest-24-Enoyl Coenzyme A <=> 24(R),25(R)-Varanoyl Coenzyme A in the mitochondrion. Enoyl Coenzyme A Hydratase (EC 4.2.1.17), encoded by (ECHS1) or (HADHA) or (EHHADH) or (HADHB). PMID 10709654. IT - fixed proton
- NAD+ + 24(R),25(R)-Varanoyl Coenzyme A <=> H+ + NADH + 24-Oxo-25(R)-Trihydroxycoprostanoyl Coenzyme A in the mitochondrion. 3-Hydroxyacyl Coenzyme A Dehydrogenase (EC 1.1.1.35), encoded by (HSD17B4) or (EHHADH) or (HADH) or (HSD17B10). PMID 10709654. IT - fixed proton
- 2-Methylcrotonoyl Coenzyme A [mitochondrion] <=> 2-Methylcrotonoyl Coenzyme A [cytosol]. Transport of 2-Methylcrotonoyl Coenzyme A into Cytosol, encoded by DBI. PMID 20511713, 11859412, 16908521, 8001684. acyl coA binding protein is localized in cytosol, nucelus, golgi, E.R., mitochondrial inter memebrane space. In mitochondria its released when the integrity of the organelle is compromised. It has wide role in lipid metabolism, also acts as a coA transporter between different cellular compartments. can transport accumulated acyl coAs from cutosol into mitochondria for beta oxidation or into cytosol for either transport into other compartemnts or for elliciting signalling cascades.
- (R)-3-Hydroxybutanoyl Coenzyme A [mitochondrion] <=> (R)-3-Hydroxybutanoyl Coenzyme A [cytosol]. Transport of (R)-3-Hydroxybutanoyl Coenzyme A into Cytosol, encoded by DBI. PMID 20511713, 11859412, 16908521, 8001684. acyl coA binding protein is localized in cytosol, nucelus, golgi, E.R., mitochondrial inter memebrane space. In mitochondria its released when the integrity of the organelle is compromised. It has wide role in lipid metabolism, also acts as a coA transporter between different cellular compartments. can transport accumulated acyl coAs from cutosol into mitochondria for beta oxidation or into cytosol for either transport into other compartemnts or for elliciting signalling cascades.
- H2O + 3-Methylbut-2-Enoyl Coenzyme A => 3-Hydroxyisovaleryl Coenzyme A in the mitochondrion. Fatty Acid Beta Oxidation (C5->C5Oh), Mitochondrial, no gene assigned. alpha keto acid decarboxylase catalyzes leucine degradation, due to the absence of the next enzyme i.e acyl coA dehydrogenase isovaleryl coA accumulates and combines with free carnitine forming C5OH fattyl acyl carnitine.HMDB00754
- 3-Hydroxyisovaleryl Coenzyme A [mitochondrion] <=> 3-Hydroxyisovaleryl Coenzyme A [cytosol]. Transport of 3-Hydroxyisovalerylcoa from Mitochondria into the Cytosol, encoded by DBI. PMID 20511713, 11859412, 16908521, 8001684. acyl coA binding protein is localized in cytosol, nucelus, golgi, E.R., mitochondrial inter memebrane space. In mitochondria its released when the integrity of the organelle is compromised. It has wide role in lipid metabolism, also acts as a coA transporter between different cellular compartments. can transport accumulated acyl coAs from cutosol into mitochondria for beta oxidation or into cytosol for either transport into other compartemnts or for elliciting signalling cascades.
- Glutaryl Coenzyme A [mitochondrion] <=> Glutaryl Coenzyme A [cytosol]. Transport of Glutaryl Coenzyme A from Mitochondria into Cytosol, encoded by DBI. PMID 20511713, 11859412, 16908521, 8001684. acyl coA binding protein is localized in cytosol, nucelus, golgi, E.R., mitochondrial inter memebrane space. In mitochondria its released when the integrity of the organelle is compromised. It has wide role in lipid metabolism, also acts as a coA transporter between different cellular compartments. can transport accumulated acyl coAs from cutosol into mitochondria for beta oxidation or into cytosol for either transport into other compartemnts or for elliciting signalling cascades.
- Isovaleryl Coenzyme A [mitochondrion] => Isovaleryl Coenzyme A [cytosol]. Transport of Isovaleryl Coenzyme A from Mitochondria into Cytosol, encoded by DBI. PMID 20511713, 11859412, 16908521, 8001684. acyl coA binding protein is localized in cytosol, nucelus, golgi, E.R., mitochondrial inter memebrane space. In mitochondria its released when the integrity of the organelle is compromised. It has wide role in lipid metabolism, also acts as a coA transporter between different cellular compartments. can transport accumulated acyl coAs from cutosol into mitochondria for beta oxidation or into cytosol for either transport into other compartemnts or for elliciting signalling cascades.
- 11-Octadecenoyl Carnitine [cytosol] <=> 11-Octadecenoyl Carnitine [mitochondrion]. Transport of 11-Octadecenoyl Carnitine into the Mitochondrial Matrix, encoded by SLC25A20. 1.2.4.2 is the E.C no.due to the absence of glutaryl coA dehydrogenase, glutaryl coA accumulates and combines with free carnitine forming glutaryl carnitine.C5DC then excreated in urine.
- Octadecenoyl Carnitine (Hypothetical, Position Of Double Bond Unknown) [cytosol] <=> Octadecenoyl Carnitine (Hypothetical, Position Of Double Bond Unknown) [mitochondrion]. Transport of Octadecenoyl Coenzyme A into Mitochondrial Matrix, encoded by SLC25A20. peroxisomal beta oxidation reaction.the butyryl coA is then transported to mitochondria, where it is further oxidized.
- FAD + Docosanoyl Coenzyme A => FADH2 + (2E)-Docosenoyl Coenzyme A in the mitochondrion. Medium-Chain Acyl Coenzyme A Dehydrogenase (EC 1.3.8.7, 1.3.8.8, 1.3.8.9, 1.3.99.-), encoded by ACADVL or ACADL or ACADM or ACAD9.
- H2O + (2E)-Docosenoyl Coenzyme A => 3-Hydroxydocosanoyl Coenzyme A in the mitochondrion. Enoyl Coenzyme A Hydratase (EC 4.2.1.17), encoded by HADHA or ECHS1.
- NAD+ + 3-Hydroxydocosanoyl Coenzyme A => H+ + NADH + 3-Oxodocosanoyl Coenzyme A in the mitochondrion. 3-Hydroxyacyl Coenzyme A Dehydrogenase (EC 1.1.1.35, 1.1.1.211), encoded by HSD17B10 or HADHA or HADH.
- CoA + 3-Oxodocosanoyl Coenzyme A => Acetyl Coenzyme A + Arachidoyl Coenzyme A in the mitochondrion. Acetyl Coenzyme A C-Acyltransferase (EC 2.3.1.16, 1.1.1.211), encoded by HADHA or HADHB or ACAA2.
- FAD + Heneicosanoyl Coenzyme A => FADH2 + (2E)-Heneicosenoyl Coenzyme A in the mitochondrion. Medium-Chain Acyl Coenzyme A Dehydrogenase (EC 1.3.8.7, 1.3.8.8, 1.3.8.9, 1.3.99.-), encoded by ACADVL or ACADL or ACADM or ACAD9.
- H2O + (2E)-Heneicosenoyl Coenzyme A => 3-Hydroxyheneicosanoyl Coenzyme A in the mitochondrion. Enoyl Coenzyme A Hydratase (EC 4.2.1.17), encoded by HADHA or ECHS1.
- NAD+ + 3-Hydroxyheneicosanoyl Coenzyme A => H+ + NADH + 3-Oxoheneicosanoyl Coenzyme A in the mitochondrion. 3-Hydroxyacyl Coenzyme A Dehydrogenase (EC 1.1.1.35, 1.1.1.211), encoded by HSD17B10 or HADHA or HADH.
- CoA + 3-Oxoheneicosanoyl Coenzyme A => Acetyl Coenzyme A + Nonadecanoyl Coenzyme A in the mitochondrion. Acetyl Coenzyme A C-Acyltransferase (EC 2.3.1.16, 1.1.1.211), encoded by HADHA or HADHB or ACAA2.
- FAD + Nonadecanoyl Coenzyme A => FADH2 + (2E)-Nonadecenoyl Coenzyme A in the mitochondrion. Medium-Chain Acyl Coenzyme A Dehydrogenase (EC 1.3.8.7, 1.3.8.8, 1.3.8.9, 1.3.99.-), encoded by ACADVL or ACADL or ACADM or ACAD9.
- H2O + (2E)-Nonadecenoyl Coenzyme A => 3-Hydroxynonadecanoyl Coenzyme A in the mitochondrion. Enoyl Coenzyme A Hydratase (EC 4.2.1.17), encoded by HADHA or ECHS1.
- NAD+ + 3-Hydroxynonadecanoyl Coenzyme A => H+ + NADH + 3-Oxononadecanoyl Coenzyme A in the mitochondrion. 3-Hydroxyacyl Coenzyme A Dehydrogenase (EC 1.1.1.35, 1.1.1.211), encoded by HSD17B10 or HADHA or HADH.
- CoA + 3-Oxononadecanoyl Coenzyme A => Acetyl Coenzyme A + Heptadecanoyl Coenzyme A in the mitochondrion. Acetyl Coenzyme A C-Acyltransferase (EC 2.3.1.16, 1.1.1.211), encoded by HADHA or HADHB or ACAA2.
- FAD + Docosenoyl Coenzyme A => FADH2 + Trans,Cis-2,13-Docosadienoyl Coenzyme A in the mitochondrion. Medium-Chain Acyl Coenzyme A Dehydrogenase (EC 1.3.8.7, 1.3.8.8, 1.3.8.9, 1.3.99.-), encoded by ACADVL or ACADL or ACADM or ACAD9.
- H2O + Trans,Cis-2,13-Docosadienoyl Coenzyme A => 3(S)-Hydroxy-13Cis-Docosenoyl Coenzyme A in the mitochondrion. Enoyl Coenzyme A Hydratase (EC 4.2.1.17), encoded by HADHA or ECHS1.
- NAD+ + 3(S)-Hydroxy-13Cis-Docosenoyl Coenzyme A => H+ + NADH + 3-Oxo-13Cis-Docosenoyl Coenzyme A in the mitochondrion. 3-Hydroxyacyl Coenzyme A Dehydrogenase (EC 1.1.1.35, 1.1.1.211), encoded by HSD17B10 or HADHA or HADH.
- CoA + 3-Oxo-13Cis-Docosenoyl Coenzyme A => Acetyl Coenzyme A + 11Z-Eicosenoyl Coenzyme A in the mitochondrion. Acetyl Coenzyme A C-Acyltransferase (EC 2.3.1.16, 1.1.1.211), encoded by HADHA or HADHB or ACAA2.
- FAD + 11Z-Eicosenoyl Coenzyme A => FADH2 + Trans,Cis-2,11-Eicosadienoyl Coenzyme A in the mitochondrion. Medium-Chain Acyl Coenzyme A Dehydrogenase (EC 1.3.8.7, 1.3.8.8, 1.3.8.9, 1.3.99.-), encoded by ACADVL or ACADL or ACADM or ACAD9.
- H2O + Trans,Cis-2,11-Eicosadienoyl Coenzyme A => 3(S)-Hydroxy-11-Cis-Eicosenoyl Coenzyme A in the mitochondrion. Enoyl Coenzyme A Hydratase (EC 4.2.1.17), encoded by HADHA or ECHS1.
- NAD+ + 3(S)-Hydroxy-11-Cis-Eicosenoyl Coenzyme A => H+ + NADH + 3-Oxo-11-Cis-Eicosenoyl Coenzyme A in the mitochondrion. 3-Hydroxyacyl Coenzyme A Dehydrogenase (EC 1.1.1.35, 1.1.1.211), encoded by HSD17B10 or HADHA or HADH.
- CoA + 3-Oxo-11-Cis-Eicosenoyl Coenzyme A => Acetyl Coenzyme A + Octadecenoyl Coenzyme A (N-C18:1 Coenzyme A) in the mitochondrion. Acetyl Coenzyme A C-Acyltransferase (EC 2.3.1.16, 1.1.1.211), encoded by HADHA or HADHB or ACAA2.
- FAD + 13Z-Eicosenoyl Coenzyme A => FADH2 + Trans,Cis-2,13-Eicosadienoyl Coenzyme A in the mitochondrion. Medium-Chain Acyl Coenzyme A Dehydrogenase (EC 1.3.8.7, 1.3.8.8, 1.3.8.9, 1.3.99.-), encoded by ACADVL or ACADL or ACADM or ACAD9. PMID 10479480, 9784915.
- H2O + Trans,Cis-2,13-Eicosadienoyl Coenzyme A => 3(S)-Hydroxy-13-Cis-Eicosenoyl Coenzyme A in the mitochondrion. Enoyl Coenzyme A Hydratase (EC 4.2.1.17), encoded by HADHA or ECHS1.
- NAD+ + 3(S)-Hydroxy-13-Cis-Eicosenoyl Coenzyme A => H+ + NADH + 3-Oxo-13-Cis-Eicosenoyl Coenzyme A in the mitochondrion. 3-Hydroxyacyl Coenzyme A Dehydrogenase (EC 1.1.1.35, 1.1.1.211), encoded by HSD17B10 or HADHA or HADH.
- CoA + 3-Oxo-13-Cis-Eicosenoyl Coenzyme A => Acetyl Coenzyme A + 11Z-Octadecenoyl Coenzyme A in the mitochondrion. Acetyl Coenzyme A C-Acyltransferase (EC 2.3.1.16, 1.1.1.211), encoded by HADHA or HADHB or ACAA2. PMID 9784915.
- FAD + 11Z-Octadecenoyl Coenzyme A => FADH2 + Trans,Cis-Octadeca-2,11-Dienoyl Coenzyme A in the mitochondrion. Medium-Chain Acyl Coenzyme A Dehydrogenase (EC 1.3.8.7, 1.3.8.8, 1.3.8.9, 1.3.99.-), encoded by ACADVL or ACADL or ACADM or ACAD9.
- H2O + Trans,Cis-Octadeca-2,11-Dienoyl Coenzyme A => (S)-3-Hydroxy-11-Cis-Octadecenoyl Coenzyme A in the mitochondrion. Enoyl Coenzyme A Hydratase (EC 4.2.1.17), encoded by HADHA or ECHS1.
- NAD+ + (S)-3-Hydroxy-11-Cis-Octadecenoyl Coenzyme A => H+ + NADH + 3-Oxo-11-Cis-Octadecenoyl Coenzyme A in the mitochondrion. 3-Hydroxyacyl Coenzyme A Dehydrogenase (EC 1.1.1.35, 1.1.1.211), encoded by HSD17B10 or HADHA or HADH.
- CoA + 3-Oxo-11-Cis-Octadecenoyl Coenzyme A => Acetyl Coenzyme A + Palmitoleyl Coenzyme A in the mitochondrion. Acetyl Coenzyme A C-Acyltransferase (EC 2.3.1.16, 1.1.1.211), encoded by HADHA or HADHB or ACAA2. PMID 8584017.
- 7 H2O + 7 NAD+ + 7 CoA + 6 FAD + 10Z-Heptadecenoyl Coenzyme A => 7 H+ + 7 NADH + 7 Acetyl Coenzyme A + Propanoyl Coenzyme A + 6 FADH2 in the mitochondrion. HMR 3396 (EC 1.1.1.35, 1.1.1.211), no gene assigned.
- 7 H2O + 7 NAD+ + 7 CoA + 6 FAD + 9Z-Heptadecenoyl Coenzyme A => 7 H+ + 7 NADH + 7 Acetyl Coenzyme A + Propanoyl Coenzyme A + 6 FADH2 in the mitochondrion. HMR 3397 (EC 2.3.1.16), no gene assigned.
- 6 H2O + 6 NAD+ + 6 CoA + 5 FAD + 9E-Tetradecenoyl Coenzyme A => 6 H+ + 6 NADH + 7 Acetyl Coenzyme A + 5 FADH2 in the mitochondrion. Enoyl Coenzyme A Hydratase (EC 4.2.1.17, 1.1.1.35, 1.1.1.211, 1.3.8.7, 1.3.8.8, 1.3.8.9, 2.3.1.16), encoded by ACAA1 or HSD17B10 or ACADVL or HADHA or ACADL or ACADM or ECHS1 or HADHB or HADH or ACAA2 or ACAD9. PMID 13295225, 3597357.
- 8 H2O + 8 NAD+ + 8 CoA + 7 FAD + 13Z-Octadecenoyl Coenzyme A => 8 H+ + 8 NADH + 9 Acetyl Coenzyme A + 7 FADH2 in the mitochondrion. Enoyl Coenzyme A Hydratase (EC 4.2.1.17, 1.1.1.35, 1.1.1.211, 1.3.8.7, 1.3.8.8, 1.3.8.9, 2.3.1.16), encoded by ACAA1 or HSD17B10 or ACADVL or HADHA or ACADL or ACADM or ECHS1 or HADHB or HADH or ACAA2 or ACAD9. PMID 8012501, 8188243, 13295248.
- 8 H2O + 8 NAD+ + 8 CoA + 7 FAD + 9E-Octadecenoic Acid => 8 H+ + 8 NADH + 9 Acetyl Coenzyme A + 7 FADH2 in the mitochondrion. Enoyl Coenzyme A Hydratase (EC 4.2.1.17, 1.1.1.35, 1.1.1.211, 1.3.8.7, 1.3.8.8, 1.3.8.9, 2.3.1.16), encoded by ACAA1 or HSD17B10 or ACADVL or HADHA or ACADL or ACADM or ECHS1 or HADHB or HADH or ACAA2 or ACAD9. PMID 10231530, 10329704, 1550553, 1651711, 7150615, 8188243, 8687463, 9553139.
- 8 H2O + 8 NAD+ + 8 CoA + 7 FAD + 7Z-Octadecenoyl Coenzyme A => 8 H+ + 8 NADH + 9 Acetyl Coenzyme A + 7 FADH2 in the mitochondrion. Enoyl Coenzyme A Hydratase (EC 4.2.1.17, 1.1.1.35, 1.1.1.211, 1.3.8.7, 1.3.8.8, 1.3.8.9, 2.3.1.16), encoded by ACAA1 or HSD17B10 or ACADVL or HADHA or ACADL or ACADM or ECHS1 or HADHB or HADH or ACAA2 or ACAD9. PMID 1121274, 1679347, 3194209, 6378901, 8241273, 1550553.
- 9 H2O + 9 NAD+ + 9 CoA + 8 FAD + 9Z-Eicosenoyl Coenzyme A => 9 H+ + 9 NADH + 10 Acetyl Coenzyme A + 8 FADH2 in the mitochondrion. Enoyl Coenzyme A Hydratase (EC 4.2.1.17, 1.1.1.35, 1.1.1.211, 1.3.8.7, 1.3.8.8, 1.3.8.9, 2.3.1.16), encoded by ACAA1 or HSD17B10 or ACADVL or HADHA or ACADL or ACADM or ECHS1 or HADHB or HADH or ACAA2 or ACAD9. PMID 8012501, 8188243.
- 9 H2O + 9 NAD+ + 9 CoA + 7 FAD + 8Z,11Z-Eicosadienoyl Coenzyme A => 9 H+ + 9 NADH + 10 Acetyl Coenzyme A + 7 FADH2 in the mitochondrion. Enoyl Coenzyme A Hydratase (EC 4.2.1.17, 1.1.1.35, 1.1.1.211, 1.3.8.7, 1.3.8.8, 1.3.8.9, 2.3.1.16), encoded by ACAA1 or HSD17B10 or ACADVL or HADHA or ACADL or ACADM or ECHS1 or HADHB or HADH or ACAA2 or ACAD9. PMID 10231530, 10329704, 1550553, 1651711, 7150615, 8188243, 8687463, 9553139.
- 9 H2O + 9 NAD+ + 9 CoA + 6 FAD + 5Z,8Z,11Z-Eicosatrienoyl Coenzyme A => 9 H+ + 9 NADH + 10 Acetyl Coenzyme A + 6 FADH2 in the mitochondrion. Enoyl Coenzyme A Hydratase (EC 4.2.1.17, 1.1.1.35, 1.1.1.211, 1.3.8.7, 1.3.8.8, 1.3.8.9, 2.3.1.16), encoded by ACAA1 or HSD17B10 or ACADVL or HADHA or ACADL or ACADM or ECHS1 or HADHB or HADH or ACAA2 or ACAD9. PMID 10806397, 1121274, 1679347, 1735445, 1979337, 2048733, 3194209, 6378901, 8241273, 1550553.
- 10 H2O + 10 NAD+ + 10 CoA + 9 FAD + 11Z-Docosenoyl Coenzyme A => 10 H+ + 10 NADH + 11 Acetyl Coenzyme A + 9 FADH2 in the mitochondrion. Enoyl Coenzyme A Hydratase (EC 4.2.1.17, 1.1.1.35, 1.1.1.211, 1.3.8.7, 1.3.8.8, 1.3.8.9, 2.3.1.16), encoded by ACAA1 or HSD17B10 or ACADVL or HADHA or ACADL or ACADM or ECHS1 or HADHB or HADH or ACAA2 or ACAD9. PMID 13295225, 3597357.
- 9 H2O + 9 NAD+ + 9 CoA + 7 FAD + (11Z,14Z)-Icosadienoyl Coenzyme A => 9 H+ + 9 NADH + 10 Acetyl Coenzyme A + 7 FADH2 in the mitochondrion. Enoyl Coenzyme A Hydratase (EC 4.2.1.17, 1.1.1.35, 1.1.1.211, 1.3.8.7, 1.3.8.8, 1.3.8.9, 2.3.1.16), encoded by ACAA1 or HSD17B10 or ACADVL or HADHA or ACADL or ACADM or ECHS1 or HADHB or HADH or ACAA2 or ACAD9.
- 10 H2O + 10 NAD+ + 10 CoA + 8 FAD + 13Z,16Z-Docosadienoyl Coenzyme A => 10 H+ + 10 NADH + 11 Acetyl Coenzyme A + 8 FADH2 in the mitochondrion. Enoyl Coenzyme A Hydratase (EC 4.2.1.17, 1.1.1.35, 1.1.1.211, 1.3.8.7, 1.3.8.8, 1.3.8.9, 2.3.1.16), encoded by ACAA1 or HSD17B10 or ACADVL or HADHA or ACADL or ACADM or ECHS1 or HADHB or HADH or ACAA2 or ACAD9.
- 10 H2O + 10 NAD+ + 10 CoA + 7 FAD + 10Z,13Z,16Z-Docosatrienoyl Coenzyme A => 10 H+ + 10 NADH + 11 Acetyl Coenzyme A + 7 FADH2 in the mitochondrion. Enoyl Coenzyme A Hydratase (EC 4.2.1.17, 1.1.1.35, 1.1.1.211, 1.3.8.7, 1.3.8.8, 1.3.8.9, 2.3.1.16), encoded by ACAA1 or HSD17B10 or ACADVL or HADHA or ACADL or ACADM or ECHS1 or HADHB or HADH or ACAA2 or ACAD9.
- 9 H2O + 9 NAD+ + 9 CoA + 6 FAD + 11Z,14Z,17Z-Eicosatrienoyl Coenzyme A => 9 H+ + 9 NADH + 10 Acetyl Coenzyme A + 6 FADH2 in the mitochondrion. Enoyl Coenzyme A Hydratase (EC 4.2.1.17, 1.1.1.35, 1.1.1.211, 1.3.8.7, 1.3.8.8, 1.3.8.9, 2.3.1.16), encoded by ACAA1 or HSD17B10 or ACADVL or HADHA or ACADL or ACADM or ECHS1 or HADHB or HADH or ACAA2 or ACAD9.
- 10 H2O + 10 NAD+ + 10 CoA + 7 FAD + 13Z,16Z,19Z-Docosatrienoyl Coenzyme A => 10 H+ + 10 NADH + 11 Acetyl Coenzyme A + 7 FADH2 in the mitochondrion. Enoyl Coenzyme A Hydratase (EC 4.2.1.17, 1.1.1.35, 1.1.1.211, 1.3.8.7, 1.3.8.8, 1.3.8.9, 2.3.1.16), encoded by ACAA1 or HSD17B10 or ACADVL or HADHA or ACADL or ACADM or ECHS1 or HADHB or HADH or ACAA2 or ACAD9.
- 10 H2O + 10 NAD+ + 10 CoA + 6 FAD + 10Z,13Z,16Z,19Z-Docosatetraenoyl Coenzyme A => 10 H+ + 10 NADH + 11 Acetyl Coenzyme A + 6 FADH2 in the mitochondrion. Enoyl Coenzyme A Hydratase (EC 4.2.1.17, 1.1.1.35, 1.1.1.211, 1.3.8.7, 1.3.8.8, 1.3.8.9, 2.3.1.16), encoded by ACAA1 or HSD17B10 or ACADVL or HADHA or ACADL or ACADM or ECHS1 or HADHB or HADH or ACAA2 or ACAD9.
- CoA + 3-Oxomyrist-7-Enoyl Coenzyme A => Acetyl Coenzyme A + Cis-Laur-5-Enoyl Coenzyme A in the mitochondrion. Acetyl Coenzyme A C-Acyltransferase (EC 2.3.1.16, 1.1.1.211), encoded by HADHA or HADHB or ACAA2. PMID 9920399, 9568246, 7923814.
- CoA + 3-Oxopalmitoleoyl Coenzyme A => Acetyl Coenzyme A + Cis-Myrist-7-Enoyl Coenzyme A in the mitochondrion. Acetyl Coenzyme A C-Acyltransferase (EC 2.3.1.16, 1.1.1.211), encoded by HADHA or HADHB or ACAA2. PMID 7923814, 9920399, 9568246.
- FAD + Cis-Myrist-7-Enoyl Coenzyme A => FADH2 + Trans,Cis-Myristo-2,7-Dienoyl Coenzyme A in the mitochondrion. Medium-Chain Acyl Coenzyme A Dehydrogenase (EC 1.3.8.7, 1.3.8.8, 1.3.8.9, 1.3.99.-), encoded by ACADVL or ACADL or ACADM or ACAD9. PMID 1047780, 8973539, 11135616.
- FADH2 + Electron Transfer Flavoprotein Oxidized => FAD + Electron Transfer Flavoprotein Reduced in the mitochondrion. Electron Transfer Flavoprotein, encoded by (ETFB) and (ETFA) or (ETFB) and (ETFA). PMID 3170610, 7601336. TV (5/4/05) Voet p.571
- Ubiquinone-10 + Electron Transfer Flavoprotein Reduced => Ubiquinol-10 + Electron Transfer Flavoprotein Oxidized in the mitochondrion. Electron Transfer Flavoprotein-Ubiquinone Oxidoreductase (EC 1.5.5.1), encoded by ETFDH. PMID 10444348, 12049629. TV Ruzicka F, JBC, 1977